Vitamin B6 metabolism in Streptococcus mutans NFSM1
Subsystem of AGORA2 Streptococcus mutans NFSM1, a genome-scale metabolic model of Streptococcus mutans NFSM1, version 2.01. It holds 7 reactions and 8 genes.

1. Erythrose 4-phosphate dehydrogenase (E4PD), EC 1.2.1.72
   D-Erythrose 4-phosphate + H2O + NAD+ <-> 4-Phospho-D-erythronate + 2 H+ + NADH  (cytosol)
   Genes: SMU68_RS03540
   MetaNetX MNXR1822

2. Pyridoxine biosynthesis glutamine amidotransferase (PLPS), EC 2.4.2.-
   Glyceraldehyde 3-phosphate + L-glutamine + D-ribulose 5-phosphate(2-) -> L-glutamate + 3 H2O + H+ + phosphate + Pyridoxal 5-phosphate  (cytosol)
   MetaNetX MNXR79873

3. O-Phospho-4-hydroxy-L-threonine:2-oxoglutarate aminotransferase (OHPBAT), EC 2.6.1.52
   L-glutamate + 2-Oxo-3-hydroxy-4-phosphobutanoate <-> 2-Oxoglutarate + O-Phospho-4-hydroxy-L-threonine  (cytosol)
   Genes: WP_002285020.1 or SMU68_RS09195
   MetaNetX MNXR32039

4. 4-Hydroxy-L-threonine synthase (4HTHRS), EC 4.2.3.1
   H2O + O-Phospho-4-hydroxy-L-threonine -> 4-Hydroxy-L-threonine + phosphate  (cytosol)
   Genes: SMU68_RS00050 or WP_002285735.1
   MetaNetX MNXR239

5. Pyridoxamine Kinase (PYDAMK), EC 2.7.1.35
   ATP + Pyridoxamine -> ADP + H+ + Pyridoxamine 5-phosphate  (cytosol)
   Genes: SMU68_RS05670 or (WP_002278456.1 or SMU68_RS05715)
   Rhea 25107; KEGG R02493; MetaNetX MNXR103357

6. Pyridoxal Kinase (PYDXK), EC 2.7.1.35
   ATP + Pyridoxal -> ADP + H+ + Pyridoxal 5-phosphate  (cytosol)
   Genes: SMU68_RS05670 or (WP_002278456.1 or SMU68_RS05715)
   Rhea 10227; KEGG R00174; MetaNetX MNXR103361

7. Pyridoxine Kinase (PYDXNK), EC 2.7.1.35
   ATP + Pyridoxine -> ADP + H+ + Pyridoxine 5-phosphate  (cytosol)
   Genes: SMU68_RS05670 or (SMU68_RS05715 or WP_002278456.1)
   Rhea 25111; KEGG R01909; MetaNetX MNXR103362